AGORA2 Escherichia coli AI27: Glycolysis/gluconeogenesis
Organism: Escherichia coli AI27
38 reactions and 67 genes.

1. 6-phospho-beta-glucosidase (6PHBG), EC 3.2.1.86
   H2O + Salicin 6-phosphate → 2-(Hydroxymethyl)phenol + D-Glucose 6-phosphate  (cytosol)
   Genes: ECAI27_RS16660 or WP_000012618.1 or WP_001344773.1 or ECAI27_RS04400 or ECAI27_RS06965 or WP_000078722.1 or WP_000643232.1 or WP_000110307.1
   MetaNetX MNXR68225

2. alpha-D-Glucose 6-phosphate ketol-isomerase (G6PI), EC 5.3.1.9
   D-Glucose 6-phosphate ⇌ beta-D-glucose 6-phosphate  (cytosol)
   Genes: WP_000789987.1 or ECAI27_RS06305
   MetaNetX MNXR69084

3. beta-D-Glucose 6-phosphate ketol-isomerase (G6PI3), EC 5.3.1.9
   beta-D-glucose 6-phosphate ⇌ D-Fructose 6-phosphate  (cytosol)
   Genes: ECAI27_RS06305 or WP_000789987.1
   MetaNetX MNXR82946

4. Phosphofructokinase (PFK), EC 2.7.1.11
   ATP + D-Fructose 6-phosphate → ADP + D-Fructose 1,6-bisphosphate + H+  (cytosol)
   Genes: 1089445.3.1224_23.peg or 1089445.3.4433_22.peg
   MetaNetX MNXR102507

5. Fructose-Bisphosphate Aldolase (FBA), EC 4.1.2.13
   D-Fructose 1,6-bisphosphate ⇌ Dihydroxyacetone phosphate + Glyceraldehyde 3-phosphate  (cytosol)
   Genes: 1089445.3.1010_4.peg or 1089445.3.3956_5.peg
   Rhea 14732; KEGG R01068; MetaNetX MNXR99459

6. Triose-Phosphate Isomerase (TPI), EC 5.3.1.1
   Dihydroxyacetone phosphate ⇌ Glyceraldehyde 3-phosphate  (cytosol)
   Genes: 1089445.3.4436_45.peg
   KEGG R01015; MetaNetX MNXR104918

7. Glyceraldehyde-3-Phosphate Dehydrogenase (GAPD), EC 1.2.1.12, 1.2.1.59
   Glyceraldehyde 3-phosphate + NAD+ + phosphate ⇌ 3-Phospho-D-glyceroyl phosphate + H+ + NADH  (cytosol)
   Genes: 1089445.3.1370_11.peg
   Rhea 10303; KEGG R01061; MetaNetX MNXR100040

8. Acylphosphatase (ACYP), EC 3.6.1.7
   3-Phospho-D-glyceroyl phosphate + H2O → 3-Phospho-D-glycerate + H+ + phosphate  (cytosol)
   Genes: ECAI27_RS19270
   KEGG R01515; MetaNetX MNXR95410

9. Phosphoglycerate Kinase (PGK), EC 2.7.2.3
   3-Phospho-D-glycerate + ATP ⇌ 3-Phospho-D-glyceroyl phosphate + ADP  (cytosol)
   Genes: 1089445.3.3955_30.peg
   Rhea 14804; KEGG R01512; MetaNetX MNXR102538

10. Diphosphoglyceromutase (DPGM), EC 5.4.2.4
   3-Phospho-D-glyceroyl phosphate ⇌ 2,3-bisphosphonato-D-glycerate(5-) + H+  (cytosol)
   Genes: ECAI27_RS09065
   MetaNetX MNXR97765

11. Phosphoglycerate Mutase (PGM), EC 5.4.2.1, 5.4.2.11, 5.4.2.12
   D-Glycerate 2-phosphate ⇌ 3-Phospho-D-glycerate  (cytosol)
   Genes: 1089445.3.1468_33.peg or 1089445.3.2427_33.peg
   Rhea 15904; KEGG R01518; MetaNetX MNXR102547

12. Fructose-Bisphosphatase (FBP), EC 3.1.3.11
   D-Fructose 1,6-bisphosphate + H2O → D-Fructose 6-phosphate + phosphate  (cytosol)
   Genes: 1089445.3.3946_10.peg or 1089445.3.4442_10.peg or 1089445.3.79_8.peg
   MetaNetX MNXR99465

13. Glucose-6-Phosphate Isomerase (PGI), EC 5.3.1.9
   D-Glucose 6-phosphate ⇌ D-Fructose 6-phosphate  (cytosol)
   Genes: 1089445.3.3296_27.peg
   MetaNetX MNXR102535

14. phosphoglucomutase (PGMT2), EC 5.4.2.2
   beta D-Glucose 1-phosphate ⇌ beta-D-glucose 6-phosphate  (cytosol)
   Genes: (WP_000775799.1 or ECAI27_RS17925) or (WP_000775799.1 or ECAI27_RS17925)
   MetaNetX MNXR6562

15. Phosphoglucomutase (PGMT), EC 5.4.2.2, 5.4.2.5, 5.4.2.8
   D-Glucose 1-phosphate ⇌ D-Glucose 6-phosphate  (cytosol)
   Genes: ECAI27_RS0124295 or (ECAI27_RS17925 or WP_000775799.1)
   KEGG R08639; MetaNetX MNXR102548

16. Salicin 6 phosphate glucohydrolase (6PHBG2), EC 3.2.1.86
   H2O + Salicin 6-phosphate → 2-(Hydroxymethyl)phenol + beta-D-glucose 6-phosphate  (cytosol)
   Genes: ECAI27_RS12370 or (WP_001344773.1 or ECAI27_RS04400 or ECAI27_RS16660 or WP_000012618.1 or ECAI27_RS06965 or WP_000110307.1 or WP_000078722.1 or WP_000643232.1) or (WP_000643232.1 or WP_000078722.1 or WP_000110307.1 or ECAI27_RS06965 or WP_000012618.1 or ECAI27_RS16660 or WP_001344773.1 or ECAI27_RS04400)
   MetaNetX MNXR54928

17. Arbutin 6-phosphate glucohydrolase (AB6PGH), EC 3.2.1.86
   Arbutin 6-phosphate + H2O → D-Glucose 6-phosphate + Hydroquinone  (cytosol)
   Genes: WP_000012618.1 or ECAI27_RS16660 or ECAI27_RS04400 or WP_001344773.1 or ECAI27_RS06965 or WP_000078722.1 or WP_000643232.1 or WP_000110307.1
   MetaNetX MNXR80352

18. Arbutin 6-phosphate glucohydrolase (AB6PGH2), EC 3.2.1.86
   Arbutin 6-phosphate + H2O → beta-D-glucose 6-phosphate + Hydroquinone  (cytosol)
   Genes: ECAI27_RS12370 or (WP_000110307.1 or WP_000078722.1 or WP_000643232.1 or ECAI27_RS04400 or WP_001344773.1 or WP_000012618.1 or ECAI27_RS16660 or ECAI27_RS06965) or (WP_000110307.1 or WP_000643232.1 or WP_000078722.1 or ECAI27_RS06965 or ECAI27_RS04400 or WP_001344773.1 or WP_000012618.1 or ECAI27_RS16660)
   MetaNetX MNXR79708

19. alpha-D-Hexose 1-phosphate 1,6-phosphomutase (AHPPM)
   alpha-D-Hexose 1-phosphate ⇌ alpha-D-Hexose 6-phosphate  (cytosol)
   Genes: ECAI27_RS17925 or WP_000775799.1

20. alcohol dehydrogenase (ethanol) (ALCD2x), EC 1.1.1.1, 1.1.1.71
   Ethanol + NAD+ ⇌ Acetaldehyde + H+ + NADH  (cytosol)
   Genes: (ECAI27_RS03640 or ECAI27_RS00355 or WP_000737352.1 or WP_000855625.1 or ECAI27_RS07315 or ECAI27_RS09950) or (ECAI27_RS09950 or ECAI27_RS00355 or ECAI27_RS03640 or WP_000855625.1 or WP_000737352.1 or ECAI27_RS07315)
   Rhea 25293; KEGG R00754; MetaNetX MNXR95725

21. Aldehyde Dehydrogenase (Acetaldehyde, NAD) (ALDD2x), EC 1.2.1.3, 1.2.1.5
   Acetaldehyde + H2O + NAD+ → Acetate + 2 H+ + NADH  (cytosol)
   Genes: WP_000115948.1 or WP_000183978.1 or WP_001075711.1 or WP_000153502.1
   Rhea 25297; KEGG R00710; MetaNetX MNXR95749

22. Acetyl Coenzyme A Synthetase (ACS), EC 6.2.1.1
   Acetate + ATP + CoA → Acetyl-CoA + AMP + Diphosphate  (cytosol)
   Genes: WP_000078239.1 or ECAI27_RS18945
   Rhea 23179; KEGG R00235; MetaNetX MNXR95413

23. pyruvate dehydrogenase (dihydrolipoamide) reversible (PDHbr), EC 2.3.1.12
   S-Acetyldihydrolipoamide + CoA ⇌ Acetyl-CoA + dihydrolipoamide  (cytosol)
   Genes: ECAI27_RS07590
   MetaNetX MNXR55828

24. pyruvate dehydrogenase (dihydrolipoamide dehydrogenase) (PDHc), EC 1.8.1.4
   dihydrolipoamide + NAD+ → H+ + lipoamide + NADH  (cytosol)
   Genes: ECAI27_RS07585 or ECAI27_RS07585 or ECAI27_RS12615
   MetaNetX MNXR55548

25. aldehyde dehydrogenase D glyceraldehyde NAD (ALDD8x)
   D-Glyceraldehyde + H2O + NAD+ → D-glycerate + 2 H+ + NADH  (cytosol)
   Genes: WP_000115948.1 or WP_001075711.1 or WP_000183978.1 or WP_000153502.1

26. 6-phospho-beta-glucosidase (BGLA1), EC 3.2.1.86
   6-Phospho-beta-D-glucosyl-(1,4)-D-glucose + H2O → D-Glucose 6-phosphate + D-glucose  (cytosol)
   Genes: (WP_001344773.1 or ECAI27_RS04400 or WP_000012618.1 or ECAI27_RS16660 or ECAI27_RS06965 or WP_000110307.1 or WP_000078722.1 or WP_000643232.1) or (ECAI27_RS04400 or WP_001344773.1 or ECAI27_RS16660 or WP_000012618.1 or ECAI27_RS06965 or WP_000110307.1 or WP_000643232.1 or WP_000078722.1)
   MetaNetX MNXR93692

27. aldose 1-epimerase (glucose), reversible (GALM1r), EC 5.1.3.3
   beta D-glucose ⇌ D-glucose  (cytosol)
   Genes: (ECAI27_RS14450 or WP_001167553.1) or ECAI27_RS14435
   MetaNetX MNXR93728

28. Hexokinase (D-Glucose:ATP) (HEX1), EC 2.7.1.1, 2.7.1.2
   ATP + D-glucose → ADP + D-Glucose 6-phosphate + H+  (cytosol)
   Genes: WP_000170346.1 or ECAI27_RS08650
   Rhea 17828; KEGG R00299; MetaNetX MNXR100612

29. Enolase (ENO), EC 4.2.1.11
   D-Glycerate 2-phosphate ⇌ H2O + Phosphoenolpyruvate  (cytosol)
   Genes: 1089445.3.1976_3.peg or 1089445.3.4030_3.peg
   Rhea 10167; KEGG R00658; MetaNetX MNXR97932

30. Pyruvate Kinase (PYK), EC 2.7.1.40
   ADP + H+ + Phosphoenolpyruvate → ATP + Pyruvate  (cytosol)
   Genes: 1089445.3.1175_36.peg or 1089445.3.2806_36.peg
   Rhea 18160; KEGG R00200; MetaNetX MNXR103371

31. L-Lactate Dehydrogenase (LDH_L), EC 1.1.1.27
   L-lactate + NAD+ ⇌ H+ + NADH + Pyruvate  (cytosol)
   Genes: ECAI27_RS13230 or ECAI27_RS13230
   Rhea 23447; KEGG R00703; MetaNetX MNXR101040

32. phosphoenolpyruvate synthase (PPS), EC 2.7.9.2
   ATP + H2O + Pyruvate → AMP + 2 H+ + Phosphoenolpyruvate + phosphate  (cytosol)
   Genes: WP_000069375.1 or ECAI27_RS15615
   MetaNetX MNXR4414

33. fructose-1-phosphate kinase (FRUK), EC 2.7.1.56
   ATP + D-Fructose 1-phosphate → ADP + D-Fructose 1,6-bisphosphate + H+  (cytosol)
   Genes: (unknown gene and (ECAI27_RS18450 or WP_000091263.1)) or (ECAI27_RS14445 or WP_000053415.1)
   MetaNetX MNXR2301

34. Glucose-1-phosphatase, irreversible (G1PPi)
   D-Glucose 1-phosphate + H2O → D-glucose + phosphate  (cytosol)
   Genes: ECAI27_RS19110

35. glucose-1-phosphate adenylyltransferase (GLGC), EC 2.7.7.27
   ATP + D-Glucose 1-phosphate + H+ → ADP alpha-D-glucoside(2-) + Diphosphate  (cytosol)
   Genes: unknown gene and (WP_000253975.1 or ECAI27_RS10825)
   MetaNetX MNXR33815

36. ATPD-glucose 6-phosphotransferase (HEXb), EC 2.7.1.1
   ATP + beta D-glucose → ADP + beta-D-glucose 6-phosphate + H+  (cytosol)
   Genes: WP_000170346.1 or ECAI27_RS08650
   MetaNetX MNXR5673

37. 3-Phospho-D-erythronate hydro-lyase (PEHL)
   3-Phospho-D-erythronate ⇌ H2O + Phosphoenol-4-deoxy-3-tetrulosonate  (cytosol)
   Genes: WP_001255612.1 or ECAI27_RS17500

38. Phosphofructokinase (PFK_2), EC 2.7.1.11
   ATP + D-Tagatose 6-phosphate → ADP + H+ + D-Tagatose 1,6-biphosphate  (cytosol)
   Genes: (unknown gene and (WP_000091263.1 or ECAI27_RS18450)) or (WP_000304859.1 or ECAI27_RS01230) or (ECAI27_RS14445 or WP_000053415.1)
   MetaNetX MNXR4173

Genes: ECAI27_RS16660, WP_000012618.1, WP_001344773.1, ECAI27_RS04400, ECAI27_RS06965, WP_000078722.1, WP_000643232.1, WP_000110307.1, ECAI27_RS12370, WP_000078239.1, ECAI27_RS18945, ECAI27_RS19270, ECAI27_RS17925, WP_000775799.1, ECAI27_RS03640, ECAI27_RS00355, WP_000737352.1, WP_000855625.1, ECAI27_RS07315, ECAI27_RS09950, WP_000115948.1, WP_000183978.1, WP_001075711.1, WP_000153502.1, ECAI27_RS09065, 1089445.3.1976_3.peg, 1089445.3.4030_3.peg, 1089445.3.1010_4.peg, 1089445.3.3956_5.peg, 1089445.3.3946_10.peg, 1089445.3.4442_10.peg, 1089445.3.79_8.peg, ECAI27_RS18450, WP_000091263.1, ECAI27_RS14445, WP_000053415.1, ECAI27_RS19110, WP_000789987.1, ECAI27_RS06305, ECAI27_RS14450, WP_001167553.1, ECAI27_RS14435, 1089445.3.1370_11.peg, WP_000253975.1, ECAI27_RS10825, WP_000170346.1, ECAI27_RS08650, ECAI27_RS13230, ECAI27_RS07590, ECAI27_RS07585, ECAI27_RS12615, WP_001255612.1, ECAI27_RS17500, 1089445.3.1224_23.peg, 1089445.3.4433_22.peg, WP_000304859.1, ECAI27_RS01230, 1089445.3.3296_27.peg, 1089445.3.3955_30.peg, 1089445.3.1468_33.peg, 1089445.3.2427_33.peg, ECAI27_RS0124295, WP_000069375.1, ECAI27_RS15615, 1089445.3.1175_36.peg, 1089445.3.2806_36.peg, 1089445.3.4436_45.peg